Viral life cycle - HIV-1 - Enterobacter hormaechei subsp. xiangfangensis 34399
KEGG pathway eclx03250
Organism: Enterobacter hormaechei subsp. xiangfangensis 34399 (Prokaryotes > Bacteria > Enterobacteria > Enterobacter)
Genes are placed on KEGG's reference pathway by orthology. The organism may not use every step.
Class: Genetic Information Processing > Information processing in viruses

[Genes]
  LI66_20850: peptidylprolyl isomerase [K03767; EC 5.2.1.8]
